Pyruvate metabolism in Homo sapiens
Subsystem of mitocore_updated_15_04 (prashantbajpai/metabolic-model-of-mitochondria), a genome-scale metabolic model of Homo sapiens. It holds 22 reactions and 7 genes.
The model file names no subsystems; reactions are grouped by the subsystem or pathway that their identifiers have in BiGG, VMH, KEGG or MetaCyc, so a group may be only a fragment of its pathway.

reaction | equation | compartment | EC | gene rule | PMID
ME2m (S)-Malate + NADP+ --> Pyruvate + CO2 + NADPH + H+ | (S)-Malate + NADP -> CO2 + NADPH + Pyruvate | mitochondrion | 1.1.1.40 | ME3 | -
PCm ATP + Pyruvate + HCO3- --> ADP + Orthophosphate + Oxaloacetate | ATP + HCO3- + Pyruvate -> ADP + H + Oxaloacetate + Orthophosphate | mitochondrion | 6.4.1.1 | PC | -
L-Lactate Dehydrogenase | L-Lactate + NAD <-> H + NADH + Pyruvate | mitochondrion | 1.1.1.27 | - | -
ME1m (S)-malate + NAD+ = pyruvate + CO(2) + NADH. | (S)-Malate + NAD -> CO2 + NADH + Pyruvate | mitochondrion | 1.1.1.38, 1.1.1.39 | ME2 | -
ACCOALm ATP + Propanoate + CoA --> AMP + Diphosphate + Propanoyl-CoA | ATP + CoA + Propanoate -> AMP + Propanoyl-CoA + Diphosphate | mitochondrion | 6.2.1.17 | ACSS3 | -
GLYOXm (R)-S-Lactoylglutathione + H2O --> Glutathione + (R)-Lactate | H2O + (R)-S-Lactoylglutathione -> Glutathione + H + (R)-Lactate | mitochondrion | 3.1.2.6 | HAGH | -
ACSm ATP + Acetate + CoA --> AMP + Diphosphate + Acetyl-CoA | Acetate + ATP + CoA -> Acetyl-CoA + AMP + Diphosphate | mitochondrion | 6.2.1.1 | ACSS1 | -
ACS ATP + Acetate + CoA --> AMP + Diphosphate + Acetyl-CoA | Acetate + ATP + CoA -> Acetyl-CoA + AMP + Diphosphate | cytosol | 6.2.1.1 | ACSS2 | -
Acetone Monooxygenase | Acetone + H + NADPH + Oxygen -> Acetol cytosol + H2O + NADP | cytosol | - | - | -
Acetol Monooxygenase | Acetol cytosol + H + NADPH + Oxygen -> 2 H2O + Methylglyoxal + NADP | cytosol | - | - | -
Aldose Reductase (Acetol) | Acetol cytosol + H + NADPH -> 12ppd_S + NADP | cytosol | - | - | -
Alcohol Dehydrogenase (L-Lactaldehyde) | L-Lactaldehyde + NAD -> H + Methylglyoxal + NADH | cytosol | 1.1.1.21, 1.1.1.6, 1.1.1.78 | - | -
Glycine-Cleavage Complex (Lipoamide), Mitochondrial | Dihydrolipoamide C8H17NOS2 + NAD <-> H + Lipoamide C8H15NOS2 + NADH | mitochondrion | 1.8.1, 1.8.1.4 | - | -
Methyglyoxylate Synthase 2 (from G3P) | D-Glyceraldehyde 3-phosphate -> Methylglyoxal + Orthophosphate | cytosol | - | - | -
Transport Reaction | DUMP C9H11N2O8P [mitochondrion] -> DUMP C9H11N2O8P [cytosol] | several | - | - | -
Oxaloacetate Decarboxylase | H + Oxaloacetate -> CO2 + Pyruvate | cytosol | 1.1.1.38, 1.1.1.40, 4.1.1.3 | - | -
D-Lactate Dehydrogenase | D-Lactate + NAD <-> H + NADH + Pyruvate | cytosol | 1.1.1.28 | - | -
Propane-1, 2-Diol:NAD+ 1-Oxidoreductase | H + L-Lactaldehyde + NADPH -> 12ppd_R + NADP | cytosol | - | - | -
Alcohol Dehydrogenase (D-1, 2-Propanediol) | 12ppd_R + NAD -> H + D-Lactaldehyde + NADH | cytosol | 1.1.1.77 | - | -
Alcohol Dehydrogenase (D-Lactaldehyde) | D-Lactaldehyde + NAD -> H + Methylglyoxal + NADH | cytosol | - | - | -
D-Lactaldehyde:NAD+ Oxidoreductase (Glutathione-Formylating) | Glutathione + D-Lactaldehyde + NAD <-> H + lgt_S + NADH | cytosol | - | - | -
Lactaldehyde Dehydrogenase | H2O + D-Lactaldehyde + NAD -> 2 H + D-Lactate + NADH | cytosol | 1.2.1.23, 1.2.1.3 | - | -